Benzoate degradation - Helicobacter pylori HPAG1
KEGG pathway hpa00362
Organism: Helicobacter pylori HPAG1 (Prokaryotes > Bacteria > Campylobacterota > Helicobacter)
The steps and any description are KEGG's general ones. This genome's genes are matched to them by orthology.
Class: Metabolism > Xenobiotics biodegradation and metabolism

[Reactions]
* 2-Hydroxymuconate <=> gamma-Oxalocrotonate (R03966, EC 5.3.2.6). Catalysed by 4-oxalocrotonate tautomerase: HPAG1_0905.
* Acetoacetyl-CoA => Acetyl-CoA. 2 Acetyl-CoA <=> CoA + Acetoacetyl-CoA (R00238, EC 2.3.1.9). Catalysed by acetyl-CoA C-acetyltransferase: HPAG1_0675.
